One subsystem of SRR9275404.asm1 (Gibbons-Lab/2021_microbiome_course_data), a genome-scale metabolic model of an organism or community that the file does not name: 26 reactions and 32 genes.
The model file names no subsystems; reactions are grouped by the subsystem or pathway that their identifiers have in BiGG, VMH, KEGG or MetaCyc, so a group may be only a fragment of its pathway.

reaction | equation | compartment | EC | gene rule | PMID
ATP synthase (four protons for one ATP) (periplasm) | ADP [cytosol] + 4 H+ [periplasm] + Phosphate [cytosol] ⇌ ATP [cytosol] + H2O [cytosol] + 3 H+ [cytosol] | several | 3.6.3.14 | k141_37_47 or (k141_37_40 and k141_37_47 and k141_37_48) or (k141_37_40 and k141_37_43 and k141_37_47 and k141_37_48) | -
Calcium transport via ABC system | ATP [cytosol] + Calcium [extracellular space] + H2O [cytosol] → ADP [cytosol] + Calcium [cytosol] + H+ [cytosol] + Phosphate [cytosol] | several | 3.6.3.8 | k141_49_1 | -
CYO1b | 2 Ferrocytochrome c C42H53FeN8O6S2 + 0.5 O2 → 2 Ferricytochrome c C42H52FeN8O6S2 + H2O | cytosol | - | - | -
Cytochrome oxidase bd (ubiquinol-8: 2 protons) | 2 H+ [cytosol] + 0.5 O2 [cytosol] + Ubiquinol-8 [cytosol] → H2O [cytosol] + 2 H+ [extracellular space] + Ubiquinone-8 [cytosol] | several | - | k141_133_36 or k141_66_69 | -
Cytochrome oxidase bd (ubiquinol-8: 2 protons) (periplasm) | 2 H+ [cytosol] + 0.5 O2 [cytosol] + Ubiquinol-8 [cytosol] → H2O [cytosol] + 2 H+ [periplasm] + Ubiquinone-8 [cytosol] | several | - | k141_66_69 | -
Hydrogenase (ubiquinone-8: 2 protons) (periplasm) | Hydrogen [cytosol] + 2 H+ [cytosol] + Ubiquinone-8 [cytosol] → 2 H+ [periplasm] + Ubiquinol-8 [cytosol] | several | - | k141_72_84 | -
L-Lactate dehydrogenase (ubiquinone) | L-Lactate + Ubiquinone-8 → Pyruvate + Ubiquinol-8 | cytosol | 1.1.2.3 | k141_66_81 | -
NADH dehydrogenase (ubiquinone-8 & 3 protons) (periplasm) | 4 H+ [cytosol] + Nicotinamide adenine dinucleotide - reduced [cytosol] + Ubiquinone-8 [cytosol] → 3 H+ [periplasm] + Nicotinamide adenine dinucleotide [cytosol] + Ubiquinol-8 [cytosol] | several | 1.6.5.3 | (k141_72_76 and k141_72_78 and k141_72_79 and k141_72_80 and k141_72_82 and k141_72_83 and k141_72_84 and k141_72_85) or (k141_72_76 and k141_72_78 and k141_72_79 and k141_72_81 and k141_72_82 and k141_72_83 and k141_72_84 and k141_72_85) or (k141_72_76 and k141_72_78 and k141_72_79 and k141_72_80 and k141_72_81 and k141_72_82 and k141_72_83 and k141_72_84 and k141_72_85) | -
NADH dehydrogenase (demethylmenaquinone-8 & 3 protons) (periplasm) | 2-Demethylmenaquinone 8 [cytosol] + 4 H+ [cytosol] + Nicotinamide adenine dinucleotide - reduced [cytosol] → 2-Demethylmenaquinol 8 [cytosol] + 3 H+ [periplasm] + Nicotinamide adenine dinucleotide [cytosol] | several | 1.6.5.3 | (k141_72_76 and k141_72_78 and k141_72_79 and k141_72_80 and k141_72_82 and k141_72_83 and k141_72_84 and k141_72_85) or (k141_72_76 and k141_72_78 and k141_72_79 and k141_72_80 and k141_72_81 and k141_72_82 and k141_72_83 and k141_72_84 and k141_72_85) | -
NADH dehydrogenase (ubiquinone-8 ) | H+ + Nicotinamide adenine dinucleotide - reduced + Ubiquinone-8 → Nicotinamide adenine dinucleotide + Ubiquinol-8 | cytosol | - | k141_72_76 or k141_93_23 or (k141_72_76 and k141_72_78 and k141_72_79 and k141_72_80 and k141_72_81 and k141_72_82 and k141_72_83 and k141_72_84) | -
NADH dehydrogenase (demethylmenaquinone-8 & 0 protons) | 2-Demethylmenaquinone 8 + H+ + Nicotinamide adenine dinucleotide - reduced → 2-Demethylmenaquinol 8 + Nicotinamide adenine dinucleotide | cytosol | - | (k141_72_77 and k141_72_78 and k141_72_82 and k141_72_83 and k141_72_84 and k141_72_85) or (k141_72_76 and k141_72_78 and k141_72_79 and k141_72_80 and k141_72_81 and k141_72_82 and k141_72_83 and k141_72_84) | -
NADPH Quinone Reductase (Ubiquinone-8) | H+ + Nicotinamide adenine dinucleotide phosphate - reduced + Ubiquinone-8 → Nicotinamide adenine dinucleotide phosphate + Ubiquinol-8 | cytosol | - | k141_93_23 | -
NAD transhydrogenase | Nicotinamide adenine dinucleotide + Nicotinamide adenine dinucleotide phosphate - reduced → Nicotinamide adenine dinucleotide - reduced + Nicotinamide adenine dinucleotide phosphate | cytosol | 1.6.1.1, 1.6.1.2, 1.6.1.3 | k141_73_35 | -
Nitrite Reductase (NADH) | 5 H+ + 3 Nicotinamide adenine dinucleotide - reduced + Nitrite → 2 H2O + 3 Nicotinamide adenine dinucleotide + Ammonium | cytosol | 1.7.1.15, 1.7.1.4 | k141_38_96 | -
Polyphosphate kinase | ATP + Phosphate → ADP + Diphosphate | cytosol | - | k141_37_37 or k141_55_31 | -
Polyphosphate kinase | ATP + Diphosphate → ADP + Inorganic triphosphate | cytosol | - | k141_37_37 or k141_55_31 | -
Quinol monooxygenase (Ubiquinol-8) | 2 O2 + Ubiquinol-8 → 2 H+ + 2 Superoxide anion + Ubiquinone-8 | cytosol | - | - | -
Succinate dehyrdogenase | Flavin adenine dinucleotide reduced + Ubiquinone-8 → Flavin adenine dinucleotide oxidized + Ubiquinol-8 | cytosol | - | k141_55_61 | -
Succinate dehydrogenase (irreversible) | Ubiquinone-8 + Succinate → Fumarate + Ubiquinol-8 | cytosol | - | k141_49_63 | -
NAD(P) transhydrogenase (periplasm) | 2 H+ [periplasm] + Nicotinamide adenine dinucleotide - reduced [cytosol] + Nicotinamide adenine dinucleotide phosphate [cytosol] → 2 H+ [cytosol] + Nicotinamide adenine dinucleotide [cytosol] + Nicotinamide adenine dinucleotide phosphate - reduced [cytosol] | several | 1.6.1.1 | k141_73_35 | -
Thioredoxin reductase (NADPH) | H+ + Nicotinamide adenine dinucleotide phosphate - reduced + Oxidized thioredoxin → Nicotinamide adenine dinucleotide phosphate + Reduced thioredoxin | cytosol | 1.6.4.5, 1.8.1.9 | k141_113_63 or k141_128_8 or k141_72_205 or k141_98_29 or (k141_128_8 and k141_40_121) or (k141_128_8 and k141_72_205) or (k141_128_8 and k141_98_29) | -
Cytochrome oxidase bd (menaquinol-8: 2 protons) (periplasm) | 2 H+ [cytosol] + Menaquinol 8 [cytosol] + 0.5 O2 [cytosol] → H2O [cytosol] + 2 H+ [periplasm] + Menaquinone 8 [cytosol] | several | - | k141_66_69 or (k141_119_7 and k141_133_36 and k141_66_69) | -
L-Lactate dehydrogenase (menaquinone) | L-Lactate + Menaquinone 8 → Menaquinol 8 + Pyruvate | cytosol | 1.1.2.3 | k141_66_81 | -
NADH dehydrogenase (menaquinone-8 & 0 protons) | H+ + Menaquinone 8 + Nicotinamide adenine dinucleotide - reduced → Menaquinol 8 + Nicotinamide adenine dinucleotide | cytosol | - | (k141_72_77 and k141_72_78 and k141_72_82 and k141_72_83 and k141_72_84 and k141_72_85) or (k141_72_76 and k141_72_78 and k141_72_79 and k141_72_80 and k141_72_81 and k141_72_82 and k141_72_83 and k141_72_84) | -
NADH dehydrogenase (menaquinone-8 & 3 protons) (periplasm) | 4 H+ [cytosol] + Menaquinone 8 [cytosol] + Nicotinamide adenine dinucleotide - reduced [cytosol] → 3 H+ [periplasm] + Menaquinol 8 [cytosol] + Nicotinamide adenine dinucleotide [cytosol] | several | 1.6.5.3 | (k141_72_76 and k141_72_78 and k141_72_79 and k141_72_80 and k141_72_82 and k141_72_83 and k141_72_84 and k141_72_85) or (k141_72_76 and k141_72_78 and k141_72_79 and k141_72_80 and k141_72_81 and k141_72_82 and k141_72_83 and k141_72_84 and k141_72_85) | -
NADPH Quinone Reductase (Menaquinone-8) | H+ + Menaquinone 8 + Nicotinamide adenine dinucleotide phosphate - reduced → Menaquinol 8 + Nicotinamide adenine dinucleotide phosphate | cytosol | - | k141_14_35 | -

Subsystem: Oxidative Phosphorylation